Cell Envelope Biosynthesis in an organism or community that the file does not name
Subsystem of E. coli iJR904 (bioasp/meneco-pp), a genome-scale metabolic model of an organism or community that the file does not name. It holds 47 reactions.
The model file names no subsystems; reactions are grouped by the subsystem or pathway that their identifiers have in BiGG, VMH, KEGG or MetaCyc, so a group may be only a fragment of its pathway.

1. Ethanolamine ammonia-lyase, EC 4.3.1.7
   Ethanolamine → Ammonium + Acetaldehyde  (cytosol)

2. Glucosamine-1-phosphate N-acetyltransferase, EC 2.3.1.157, 2.3.1.4
   Acetyl-CoA + D-Glucosamine 1-phosphate → H+ + N-Acetyl-D-glucosamine 1-phosphate + Coenzyme A  (cytosol)

3. UDP-N-acetylglucosamine diphosphorylase, EC 2.7.7.23
   N-Acetyl-D-glucosamine 1-phosphate + H+ + UTP C9H11N2O15P3 → UDP-N-acetyl-D-glucosamine + Diphosphate  (cytosol)

4. UDP-N-acetylglucosamine:undecaprenylphosphate N-acetylglucosamine -1-phosphate transferase
   UDP-N-acetyl-D-glucosamine + Undecaprenyl phosphate → Undecaprenyl diphospho N-acetyl-glucosamine + UMP C9H11N2O9P  (cytosol)

5. UDP-N-acetyl-D-mannosaminuronic acid transferase, EC 2.4.1.180
   UDP-N-acetyl-D-mannosaminouronate + Undecaprenyl diphospho N-acetyl-glucosamine → H+ + Undecaprenyl-diphospho-N-acetylglucosamine-N-acetylmannosaminuronate + UDP C9H11N2O12P2  (cytosol)

6. DTDP-N-4-acetamido-4,6-dideoxy-D-galactose transferase, EC 2.4.1.325
   DTDP-4-acetamido-4,6-dideoxy-D-galactose + Undecaprenyl-diphospho-N-acetylglucosamine-N-acetylmannosaminuronate → H+ + DTDP C10H13N2O11P2 + Undecaprenyl-diphospho N-acetylglucosamine-N-acetylmannosaminuronate-N-acetamido-4,6-dideoxy-D-galactose  (cytosol)

7. ECA polymerization (Ecoli)
   Undecaprenyl-diphospho N-acetylglucosamine-N-acetylmannosaminuronate-N-acetamido-4,6-dideoxy-D-galactose → H+ + Enterobacterial common antigen polysaccharide (Ecoli) + Undecaprenyl diphosphate  (cytosol)

8. Undecaprenyl-diphosphatase
   H2O + Undecaprenyl diphosphate → H+ + Undecaprenyl phosphate + Phosphate  (cytosol)

9. Phospho-N-acetylmuramoyl-pentapeptide-transferase (meso-2,6-diaminopimelate), EC 2.7.8.13
   Undecaprenyl phosphate + UDP-N-acetylmuramoyl-L-alanyl-D-glutamyl-meso-2,6-diaminopimeloyl-D-alanyl-D-alanine → Undecaprenyl-diphospho-N-acetylmuramoyl-L-alanyl-D-glutamyl-meso-2,6-diaminopimeloyl-D-alanyl-D-alanine + UMP C9H11N2O9P  (cytosol)

10. UDP-N-acetylglucosamine-N-acetylmuramyl-(pentapeptide)pyrophosphoryl-undecaprenol N-acetylglucosamine transferase, EC 2.4.1.227
   UDP-N-acetyl-D-glucosamine + Undecaprenyl-diphospho-N-acetylmuramoyl-L-alanyl-D-glutamyl-meso-2,6-diaminopimeloyl-D-alanyl-D-alanine → H+ + Undecaprenyl-diphospho-N-acetylmuramoyl-(N-acetylglucosamine)-L-ala-D-glu-meso-2,6-diaminopimeloyl-D-ala-D-ala + UDP C9H11N2O12P2  (cytosol)

11. UDP-N-acetylglucosamine 1-carboxyvinyltransferase, EC 2.5.1.7
   Phosphoenolpyruvate + UDP-N-acetyl-D-glucosamine → UDP-N-acetyl-3-O-(1-carboxyvinyl)-D-glucosamine + Phosphate  (cytosol)

12. UDP-N-acetylenolpyruvoylglucosamine reductase, EC 1.3.1.98
   H+ + Nicotinamide adenine dinucleotide phosphate - reduced + UDP-N-acetyl-3-O-(1-carboxyvinyl)-D-glucosamine → Nicotinamide adenine dinucleotide phosphate + UDP-N-acetylmuramate  (cytosol)

13. UDP-N-acetylmuramoyl-L-alanine synthetase, EC 6.3.2.8
   ala-L + ATP C10H12N5O13P3 + UDP-N-acetylmuramate → ADP C10H12N5O10P2 + H+ + Phosphate + UDP-N-acetylmuramoyl-L-alanine  (cytosol)

14. UDP-N-acetylmuramoyl-L-alanyl-D-glutamate synthetase, EC 6.3.2.9
   ATP C10H12N5O13P3 + glu-D + UDP-N-acetylmuramoyl-L-alanine → UDP-N-acetylmuramoyl-L-alanyl-D-glutamate + ADP C10H12N5O10P2 + H+ + Phosphate  (cytosol)

15. UDP-N-acetylmuramoyl-L-alanyl-D-glutamyl-meso-2,6-diaminopimelate synthetase, EC 6.3.2.13
   Meso-2,6-Diaminoheptanedioate + ATP C10H12N5O13P3 + UDP-N-acetylmuramoyl-L-alanyl-D-glutamate → ADP C10H12N5O10P2 + H+ + UDP-N-acetylmuramoyl-L-alanyl-D-gamma-glutamyl-meso-2,6-diaminopimelate + Phosphate  (cytosol)

16. UDP-N-acetylmuramoyl-L-alanyl-D-glutamyl-meso-2,6-diaminopimeloyl-D-alanyl-D-alanine synthetase, EC 6.3.2.10
   D-Alanyl-D-alanine + ATP C10H12N5O13P3 + UDP-N-acetylmuramoyl-L-alanyl-D-gamma-glutamyl-meso-2,6-diaminopimelate → ADP C10H12N5O10P2 + H+ + Phosphate + UDP-N-acetylmuramoyl-L-alanyl-D-glutamyl-meso-2,6-diaminopimeloyl-D-alanyl-D-alanine  (cytosol)

17. Glucose-1-phosphate thymidylyltransferase, EC 2.7.7.24
   DTTP C10H13N2O14P3 + D-Glucose 1-phosphate + H+ → DTDPglucose + Diphosphate  (cytosol)

18. DTDPglucose 4,6-dehydratase, EC 4.2.1.46
   DTDPglucose → H2O + DTDP-4-dehydro-6-deoxy-D-glucose  (cytosol)

19. DTDP-4-dehydrorhamnose 3,5-epimerase, EC 5.1.3.13
   DTDP-4-dehydro-6-deoxy-D-glucose → DTDP-4-dehydro-6-deoxy-L-mannose  (cytosol)

20. UTP-glucose-1-phosphate uridylyltransferase (irreversible), EC 2.7.7.64, 2.7.7.9
   D-Glucose 1-phosphate + H+ + UTP C9H11N2O15P3 → UDPglucose + Diphosphate  (cytosol)

21. Lipopolysaccharide synthesis (Ecoli)
   3 adphep-LD + 2 CDPethanolamine C11H19N4O11P2 + 3 CMP-3-deoxy-D-manno-octulosonate + KDO(2)-lipid (A) + 2 UDPglucose → 3 ADP C10H12N5O10P2 + Lipopolysaccharide (Ecoli) + 10 H+ + 2 CDP C9H12N3O11P2 + 3 CMP C9H12N3O8P + 2 UDP C9H11N2O12P2  (cytosol)

22. Ethanolamine phosphotransferase, EC 2.7.8.1
   CMP C9H12N3O8P + H+ + 0.02 Phosphatidylethanolamine (ecoli) ⇌ 0.02 1,2-Diacylglycerol (E.coli) + CDPethanolamine C11H19N4O11P2  (cytosol)

23. Diacylglycerol kinase
   0.02 1,2-Diacylglycerol (E.coli) + ATP C10H12N5O13P3 → ADP C10H12N5O10P2 + 0.02 Phosphatidate (E.coli) + H+  (cytosol)

24. Phosphatidate phosphatase
   H2O + 0.02 Phosphatidate (E.coli) → 0.02 1,2-Diacylglycerol (E.coli) + Phosphate  (cytosol)

25. UDPglucose 6-dehydrogenase, EC 1.1.1.22
   H2O + 2 Nicotinamide adenine dinucleotide + UDPglucose → 3 H+ + UDP-D-glucuronate + 2 Nicotinamide adenine dinucleotide - reduced  (cytosol)

26. Glutamine-fructose-6-phosphate transaminase, EC 2.6.1.16
   D-Fructose 6-phosphate + gln-L → glu-L + D-Glucosamine 6-phosphate  (cytosol)

27. Glutamate racemase, EC 5.1.1.3
   glu-D ⇌ glu-L  (cytosol)

28. Mannose-1-phosphate guanylyltransferase (GDP), EC 2.7.7.22
   GDP C10H12N5O11P2 + H+ + D-Mannose 1-phosphate → Phosphate + GDP-D-mannose  (cytosol)

29. GDP-D-mannose dehydratase, EC 4.2.1.47
   GDP-D-mannose → GDP-4-dehydro-6-deoxy-D-mannose + H2O  (cytosol)

30. GDP-4-dehydro-6-deoxy-D-mannose epimerase, EC 5
   GDP-4-dehydro-6-deoxy-D-mannose → GDP-4-oxo-L-fucose  (cytosol)

31. GDP-4-oxo-L-fucose reductase, EC 1.1.1.271
   GDP-4-oxo-L-fucose + H+ + Nicotinamide adenine dinucleotide phosphate - reduced → Nicotinamide adenine dinucleotide phosphate + GDP-L-fucose  (cytosol)

32. Phospholipase A (phosphatidylglycerol)
   H2O + 0.02 Phosphatidylglycerol (Ecoli) → H+ + 0.02 Acyl-glycerophosphoglycerol (E.coli) + 0.07 Hexadecenoate (n-C16:1) + 0.02 Tetradecanoate (n-C14:0) + 0.5 Octadecenoate (n-C18:1) + 0.36 Hexadecanoate (n-C16:0) + 0.05 Tetradecenoate (n-C14:1)  (cytosol)

33. Lysophospholipase L (acyl-glycerophosphoglycerol)
   0.02 Acyl-glycerophosphoglycerol (E.coli) + H2O → H+ + 0.07 Hexadecenoate (n-C16:1) + Glycerophosphoglycerol + 0.02 Tetradecanoate (n-C14:0) + 0.5 Octadecenoate (n-C18:1) + 0.36 Hexadecanoate (n-C16:0) + 0.05 Tetradecenoate (n-C14:1)  (cytosol)

34. Acyl-[acyl-carrier-protein] synthetase  (n-C16:0), EC 6.2.1.20
   ACP + ATP C10H12N5O13P3 + Hexadecanoate (n-C16:0) → Palmitoyl-ACP (n-C16:0ACP) + Diphosphate + AMP C10H12N5O7P  (cytosol)

35. Acyl-[acyl-carrier-protein] synthetase  (n-C16:1)
   ACP + ATP C10H12N5O13P3 + Hexadecenoate (n-C16:1) → Cis-hexadec-9-enoyl-[acyl-carrier protein] (n-C16:1) + Diphosphate + AMP C10H12N5O7P  (cytosol)

36. Acyl-[acyl-carrier-protein] synthetase  (n-C18:1)
   ACP + ATP C10H12N5O13P3 + Octadecenoate (n-C18:1) → Cis-octadec-11-enoyl-[acyl-carrier protein] (n-C18:1) + Diphosphate + AMP C10H12N5O7P  (cytosol)

37. Acyl-[acyl-carrier-protein] synthetase (n-C14:0), EC 6.2.1.20
   ACP + ATP C10H12N5O13P3 + Tetradecanoate (n-C14:0) → Diphosphate + Myristoyl-ACP (n-C14:0ACP) + AMP C10H12N5O7P  (cytosol)

38. Acyl-[acyl-carrier-protein] synthetase  (n-C14:1), EC 6.2.1.20
   ACP + ATP C10H12N5O13P3 + Tetradecenoate (n-C14:1) → Cis-tetradec-7-enoyl-[acyl-carrier protein] (n-C14:1) + Diphosphate + AMP C10H12N5O7P  (cytosol)

39. Lysophospholipase L (acyl transfer to phosphatidylglycerol)
   0.02 Acyl-glycerophosphoglycerol (E.coli) + 0.02 Phosphatidylglycerol (Ecoli) → Glycerophosphoglycerol + 0.02 Acyl phosphatidylglycerol (E.coli)  (cytosol)

40. Phosphlipase A (phosphatidylethanolamine)
   H2O + 0.02 Phosphatidylethanolamine (ecoli) → H+ + 0.07 Hexadecenoate (n-C16:1) + 0.02 Tetradecanoate (n-C14:0) + 0.5 Octadecenoate (n-C18:1) + 0.36 Hexadecanoate (n-C16:0) + 0.02 Acyl-glycerophosphoethanolamine (E.coli) + 0.05 Tetradecenoate (n-C14:1)  (cytosol)

41. Lysophospholipase L (acyl-glycerophosphoethanolamine)
   0.02 Acyl-glycerophosphoethanolamine (E.coli) + H2O → Sn-Glycero-3-phosphoethanolamine + H+ + 0.07 Hexadecenoate (n-C16:1) + 0.02 Tetradecanoate (n-C14:0) + 0.5 Octadecenoate (n-C18:1) + 0.36 Hexadecanoate (n-C16:0) + 0.05 Tetradecenoate (n-C14:1)  (cytosol)

42. Lysophospholipase L (acyl transfer to phosphatidylglycerol)
   0.02 Acyl-glycerophosphoethanolamine (E.coli) + 0.02 Phosphatidylglycerol (Ecoli) → Sn-Glycero-3-phosphoethanolamine + 0.02 Acyl phosphatidylglycerol (E.coli)  (cytosol)

43. Phospholipase A (phosphatidylcholine)
   H2O + 0.02 Phosphatidylcholine (E.coli) → 0.02 Acyl-glycerophosphocholine + H+ + 0.07 Hexadecenoate (n-C16:1) + 0.02 Tetradecanoate (n-C14:0) + 0.5 Octadecenoate (n-C18:1) + 0.36 Hexadecanoate (n-C16:0) + 0.05 Tetradecenoate (n-C14:1)  (cytosol)

44. Lysophospholipase L (acyl-glycerophosphocholine)
   0.02 Acyl-glycerophosphocholine + H2O → Sn-Glycero-3-phosphocholine + H+ + 0.07 Hexadecenoate (n-C16:1) + 0.02 Tetradecanoate (n-C14:0) + 0.5 Octadecenoate (n-C18:1) + 0.36 Hexadecanoate (n-C16:0) + 0.05 Tetradecenoate (n-C14:1)  (cytosol)

45. DTDP-4-amino-4,6-dideoxy-D-glucose acetyltransferase, EC 2.3.1.210
   Acetyl-CoA + DTDP-4-amino-4,6-dideoxy-D-galactose → H+ + Coenzyme A + DTDP-4-acetamido-4,6-dideoxy-D-galactose  (cytosol)

46. UDP-N-acetyl-D-mannosamine oxidoreductase, EC 1.1.1.336
   H2O + 2 Nicotinamide adenine dinucleotide + UDP-N-acetyl-D-mannosamine → 3 H+ + UDP-N-acetyl-D-mannosaminouronate + 2 Nicotinamide adenine dinucleotide - reduced  (cytosol)

47. UDPgalactopyranose mutase, EC 5.4.99.9
   UDPgalactose → UDP-D-galacto-1,4-furanose  (cytosol)